Lactobacillus_SEED_model (itsamit/BovineGut): Valine, leucine and isoleucine degradation
Organism: an organism or community that the file does not name
3 reactions and 1 gene.
The model file names no subsystems; reactions are grouped by the subsystem or pathway that their identifiers have in BiGG, VMH, KEGG or MetaCyc, so a group may be only a fragment of its pathway.

1. L-Isoleucine:2-oxoglutarate aminotransferase (rxn01575_c0), EC 2.6.1.42
   2-Oxoglutarate + L-Isoleucine ⇌ L-Glutamate + 3MOP  (cytosol_0)
   Genes: fig|6666666.1104740.peg.1721

2. L-Valine:2-oxoglutarate aminotransferase (rxn00903_c0), EC 2.6.1.42, 2.6.1.6
   2-Oxoglutarate + L-Valine ⇌ L-Glutamate + 3-Methyl-2-oxobutanoate  (cytosol_0)
   Genes: fig|6666666.1104740.peg.1721

3. L-Leucine:2-oxoglutarate aminotransferase (rxn00806_c0), EC 2.6.1.42, 2.6.1.6, 2.6.1.67
   2-Oxoglutarate + L-Leucine ⇌ L-Glutamate + 4MOP  (cytosol_0)
   Genes: fig|6666666.1104740.peg.1721